Lysine biosynthesis in Lactobacillus sp. UMNPBX18
Subsystem of Lactobacillus sp. UMNPBX18 (Tjmoutinho/Lactobacillus), a genome-scale metabolic model of Lactobacillus sp. UMNPBX18. It holds 7 reactions and 4 genes.
The model file names no subsystems; reactions are grouped by the subsystem or pathway that their identifiers have in BiGG, VMH, KEGG or MetaCyc, so a group may be only a fragment of its pathway.

- H2O + N-acetyl-LL-2,6-diaminopimelate <=> Acetate + LL-2,6-Diaminopimelate in the cytosol. N6-Acetyl-LL-2,6-diaminoheptanedioate amidohydrolase (EC 3.5.1.47), encoded by 2042029_._3_._peg_._1950.
- LL-2,6-Diaminopimelate <=> meso-2,6-Diaminopimelate in the cytosol. LL-2,6-Diaminoheptanedioate 2-epimerase (EC 5.1.1.7), encoded by 2042029_._3_._peg_._1946.
- H+ + meso-2,6-Diaminopimelate <=> CO2 + L-Lysine in the cytosol. meso-2,6-diaminoheptanedioate carboxy-lyase (L-lysine-forming) (EC 4.1.1.20), encoded by 2042029_._3_._peg_._1948.
- ATP + meso-2,6-Diaminopimelate + UDP-N-acetylmuramoyl-L-alanyl-D-glutamate => ADP + Phosphate + H+ + UDP-N-acetylmuramoyl-L-alanyl-D-gamma-glutamyl-meso-2-6-diaminopimelate in the cytosol. UDP-N-acetylmuramoyl-L-alanyl-D-glutamate:(L)-meso-2,6-diaminoheptanedioate gamma-ligase (ADP-forming) (EC 6.3.2.13), no gene assigned.
- ATP + Ala-Ala + UDP-N-acetylmuramoyl-L-alanyl-D-gamma-glutamyl-meso-2-6-diaminopimelate => ADP + Phosphate + H+ + UDP-N-acetylmuramoyl-L-alanyl-D-glutamyl-6-carboxy-L-lysyl-D-alanyl- D-alanine in the cytosol. UDP-N-acetylmuramoyl-L-alanyl-D-glutamyl-meso-2,6-diaminoheptanedioate:D-alanyl-D-alanine ligase(ADP-forming) (EC 6.3.2.10, 6.3.2.15), no gene assigned.
- L-2-Amino-6-oxopimelate => H2O + H+ + tetrahydrodipicolinate in the cytosol. rxn03012 (EC 3.5.99.-), no gene assigned.
- H2O + Acetyl-CoA + tetrahydrodipicolinate <=> CoA + L-2-Acetamido-6-oxopimelate in the cytosol. Acetyl-CoA:L-2,3,4,5-tetrahydrodipicolinate N2-acetyltransferase (EC 2.3.1.89), encoded by 2042029_._3_._peg_._1949.

Genes: 2042029_._3_._peg_._1949, 2042029_._3_._peg_._1946, 2042029_._3_._peg_._1950, 2042029_._3_._peg_._1948